Cardiolipin Biosynthesis CL(a-13:0/i-22:0/a-15:0/i-12:0) (SMP0048520, PW049427)

Organism: Homo sapiens
Category: Disease

Summary
Cardiolipin (CL) is an important component of the inner mitochondrial membrane where it constitutes about 20% of the total lipid composition. It is essential for the optimal function of numerous enzymes that are involved in mitochondrial energy metabolism. (Wikipedia) Cardiolipin biosynthesis occurs mainly in the mitochondria, but there also exists an alternative synthesis route for CDP-diacylglycerol that takes place in the endoplasmic reticulum. This second route may supplement this pathway. All membrane-localized enzymes are coloured dark green in the image. First, dihydroxyacetone phosphate (or glycerone phosphate) from glycolysis is used by the cytosolic enzyme glycerol-3-phosphate dehydrogenase [NAD(+)] to synthesize sn-glycerol 3-phosphate. Second, the mitochondrial outer membrane enzyme glycerol-3-phosphate acyltransferase esterifies an acyl-group to the sn-1 position of sn-glycerol 3-phosphate to form 1-acyl-sn-glycerol 3-phosphate (lysophosphatidic acid or LPA). Third, the enzyme 1-acyl-sn-glycerol-3-phosphate acyltransferase converts LPA into phosphatidic acid (PA or 1,2-diacyl-sn-glycerol 3-phosphate) by esterifying an acyl-group to the sn-2 position of the glycerol backbone. PA is then transferred to the inner mitochondrial membrane to continue cardiolipin synthesis. Fourth, magnesium-dependent phosphatidate cytidylyltransferase catalyzes the conversion of PA into CDP-diacylglycerol. Fifth, CDP-diacylglycerol--glycerol-3-phosphate 3-phosphatidyltransferase synthesizes phosphatidylglycerophosphate (PGP). Sixth, phosphatidylglycerophosphatase and protein-tyrosine phosphatase dephosphorylates PGP to form phosphatidylglycerol (PG). Last, cardiolipin synthase catalyzes the synthesis of cardiolipin by transferring a phosphatidyl group from a second CDP-diacylglycerol to PG. It requires a divalent metal cation cofactor. Newly synthesized cardiolipins undergo remodeling, a process carried out by the enzyme tafazzin. A mutated tafazzin gene disrupts this post-synthetic remodeling and causes Barth syndrome (BTHS), an X-linked human disease (PMID: 16973164). BTHS patients seem to lack acyl specificity and consequently, many potential cardiolipin species can exist (PMID: 16226238).

Proteins
Phosphatidate cytidylyltransferase 2 (CDS2, O95674); Cardiolipin synthase (CRLS1, Q9UJA2); CDP-diacylglycerol--glycerol-3-phosphate 3-phosphatidyltransferase, mitochondrial (PGS1, Q32NB8); Glycerol-3-phosphate acyltransferase 1, mitochondrial (GPAM, Q9HCL2); Glycerol-3-phosphate dehydrogenase [NAD(+)], cytoplasmic (GPD1, P21695); Phosphatidylglycerophosphatase and protein-tyrosine phosphatase 1 (PTPMT1, Q8WUK0); 1-acyl-sn-glycerol-3-phosphate acyltransferase epsilon (AGPAT5, Q9NUQ2)

Metabolites
Anteisotridecanoyl-CoA; CDP-DG(a-13:0/i-22:0); CDP-DG(a-15:0/i-12:0); CL(a-13:0/i-22:0/a-15:0/i-12:0); Coenzyme A; Cytidine monophosphate; Cytidine triphosphate; Dihydroxyacetone phosphate; Glycerol 3-phosphate; Hydrogen Ion; Isodocosanoyl-CoA; LPA(a-13:0/0:0); NAD; NADH; PA(a-13:0/i-22:0); PG(a-13:0/i-22:0); PGP(a-13:0/i-22:0); Phosphate; Pyrophosphate; Water

Steps
1. NADH + Dihydroxyacetone phosphate + Hydrogen Ion => NAD + Glycerol 3-phosphate; catalysed by Glycerol-3-phosphate dehydrogenase [NAD(+)], cytoplasmic (GPD1)
2. Anteisotridecanoyl-CoA + Glycerol 3-phosphate => Coenzyme A + LPA(a-13:0/0:0); catalysed by Glycerol-3-phosphate acyltransferase 1, mitochondrial (GPAM)
3. LPA(a-13:0/0:0) + Isodocosanoyl-CoA => Coenzyme A + PA(a-13:0/i-22:0); catalysed by 1-acyl-sn-glycerol-3-phosphate acyltransferase epsilon (AGPAT5)
4. Cytidine triphosphate + PA(a-13:0/i-22:0) => CDP-DG(a-13:0/i-22:0) + Pyrophosphate; catalysed by Phosphatidate cytidylyltransferase 2 (CDS2); EC 2.7.7.41
5. CDP-DG(a-13:0/i-22:0) + Glycerol 3-phosphate => PGP(a-13:0/i-22:0) + Cytidine monophosphate; catalysed by CDP-diacylglycerol--glycerol-3-phosphate 3-phosphatidyltransferase, mitochondrial (PGS1); EC 2.7.8.5
6. PGP(a-13:0/i-22:0) + Water => PG(a-13:0/i-22:0) + Phosphate; catalysed by Phosphatidylglycerophosphatase and protein-tyrosine phosphatase 1 (PTPMT1)
7. CDP-DG(a-15:0/i-12:0) + PG(a-13:0/i-22:0) => Cytidine monophosphate + CL(a-13:0/i-22:0/a-15:0/i-12:0); catalysed by Cardiolipin synthase (CRLS1)

Linked pathways
Glycolysis via Dihydroxyacetone phosphate

References
PMID 16678169, PMID 21173190, PMID 22409430, PMID 18238778, PMID 16460752, PMID 24549054, PMID 7772607, PMID 14702039, PMID 17974005